AGORA 1.03 Streptococcus vestibularis F0396: Folate metabolism
Organism: Streptococcus vestibularis F0396
29 reactions and 21 genes.

1. 4-amino-4-deoxychorismate synthase, EC 2.6.1.85
   chorismate + L-glutamine -> 4-amino-4-deoxychorismate + L-glutamate(1-)  (cytosol)
   Genes: 904306.3.peg.1335 or 904306.3.peg.903

2. 4-aminobenzoate synthase, EC 4.1.3.38
   4-amino-4-deoxychorismate -> 4-Aminobenzoate + H+ + pyruvate  (cytosol)
   Genes: 904306.3.peg.1335 or 904306.3.peg.903

3. dihydropteroate synthase
   2-Amino-4-hydroxy-6-hydroxymethyl-7,8-dihydropteridine + 4-Aminobenzoate -> Dihydropteroate + H2O  (cytosol)
   Genes: g.3655.peg.1106

4. dihydrofolate synthase, EC 6.3.2.12, 6.3.2.17
   ATP + Dihydropteroate + L-glutamate(1-) -> ADP + 7,8-Dihydrofolate + H+ + phosphate  (cytosol)
   Genes: 904306.3.peg.1865 or 904306.3.peg.961

5. dihydrofolate reductase
   7,8-Dihydrofolate + NADP+ <-> Folate + NADPH  (cytosol)
   Genes: g.3655.peg.85

6. Dihydrofolate Reductase, EC 1.5.1.3
   7,8-Dihydrofolate + H+ + NADPH <-> NADP+ + 5,6,7,8-Tetrahydrofolate  (cytosol)
   Genes: 904306.3.peg.1417

7. Folylpolyglutamate Synthetase
   ATP + 4 L-glutamate(1-) + 5,6,7,8-Tetrahydrofolate -> pentaglutamyl folate (THF) + ADP + 3 H2O + H+ + phosphate  (cytosol)
   Genes: 904306.3.peg.1865 or 904306.3.peg.961

8. TetrahydrofolateL-glutamate gamma-ligase (ADP-forming), EC 6.3.2.17
   ATP + L-glutamate(1-) + 5,6,7,8-Tetrahydrofolate -> ADP + H+ + phosphate + Tetrahydrofolyl-[Glu](2)  (cytosol)
   Genes: (g.3655.peg.1153 or g.3655.peg.881) and (g.3655.peg.1153 or g.3655.peg.881)

9. Formate-Tetrahydrofolate Ligase
   ATP + Formate + 5,6,7,8-Tetrahydrofolate -> 10-Formyltetrahydrofolate + ADP + phosphate  (cytosol)
   Genes: g.3655.peg.574

10. Folylpolyglutamate Synthetase (10Fthf)
   10-Formyltetrahydrofolate + ATP + 4 L-glutamate(1-) -> 10-formyltetrahydrofolate-[Glu](5) + ADP + 3 H2O + H+ + phosphate  (cytosol)
   Genes: (g.3655.peg.881 or g.3655.peg.1153) and (g.3655.peg.1153 or g.3655.peg.881)

11. Methenyltetrahydrofolate Cyclohydrolase, EC 1.5.1.15, 3.5.4.9
   H2O + 5,10-Methenyltetrahydrofolate <-> 10-Formyltetrahydrofolate + H+  (cytosol)
   Genes: g.3655.peg.574 or (g.3655.peg.957 and g.3655.peg.957)

12. Glutamate formiminotransferase (EC 2.1.2.5) @ Glutamate formyltransferase
   5-Formiminotetrahydrofolate + L-glutamate(1-) <-> N-Formimidoyl-L-glutamate + H+ + 5,6,7,8-Tetrahydrofolate  (cytosol)
   Genes: g.3655.peg.54

13. Glycine Cleavage System, EC 1.4.4.2, 1.8.1.4, 2.1.2.10
   Glycine + NAD+ + 5,6,7,8-Tetrahydrofolate -> CO2 + 5,10-Methylenetetrahydrofolate + NADH + Ammonium  (cytosol)
   Genes: g.3655.peg.130

14. methylenetetrahydrofolate reductase NADPH2
   5-Methyltetrahydrofolate + NADP+ <-> 2 H+ + 5,10-Methylenetetrahydrofolate + NADPH  (cytosol)
   Genes: g.3655.peg.699

15. Methylenetetrahydrofolate Dehydrogenase (NADP), EC 1.5.1.5
   5,10-Methylenetetrahydrofolate + NADP+ <-> 5,10-Methenyltetrahydrofolate + NADPH  (cytosol)
   Genes: g.3655.peg.957 and g.3655.peg.957

16. aminomethyltransferase
   5-formyltetrahydrofolate(2-) + H+ <-> H2O + 5,10-Methenyltetrahydrofolate  (cytosol)
   Genes: g.3655.peg.130

17. Methylenetetrahydrofolate Dehydrogenase (NAD), EC 1.5.1.15
   5,10-Methylenetetrahydrofolate + NAD+ <-> 5,10-Methenyltetrahydrofolate + NADH  (cytosol)

18. 5-Methyltetrahydrofolate:NAD+ Oxidoreductase / Ec:1.5.1.20
   5-Methyltetrahydrofolate + NAD+ <-> 2 H+ + 5,10-Methylenetetrahydrofolate + NADH  (cytosol)
   Genes: g.3655.peg.699

19. dihydropteroate synthase, EC 2.5.1.15
   4-Aminobenzoate + 6-hydroxymethyl-dihydropterin pyrophosphate -> Dihydropteroate + Diphosphate  (cytosol)
   Genes: 904306.3.peg.974

20. dihydropteroate synthase, EC 2.5.1.15
   2-Amino-4-hydroxy-6-hydroxymethyl-7,8-dihydropteridine diphosphate + 4-Aminobenzoate -> Dihydropteroate + Diphosphate  (cytosol)
   Genes: g.3655.peg.1106

21. dihydroneopterin aldolase
   Dihydroneopterin -> 2-Amino-4-hydroxy-6-hydroxymethyl-7,8-dihydropteridine + glycolaldehyde  (cytosol)
   Genes: g.3655.peg.1918

22. 2-amino-4-hydroxy-6-hydroxymethyldihydropteridine diphosphokinase
   2-Amino-4-hydroxy-6-hydroxymethyl-7,8-dihydropteridine + ATP -> 2-Amino-4-hydroxy-6-hydroxymethyl-7,8-dihydropteridine diphosphate + AMP + H+  (cytosol)
   Genes: g.3655.peg.1176

23. dihydroneopterin aldolase
   Dihydroneopterin -> 6-hydroxymethyl dihydropterin + glycolaldehyde  (cytosol)
   Genes: 904306.3.peg.976

24. 6-hydroxymethyl-dihydropterin pyrophosphokinase, EC 2.7.6.3
   6-hydroxymethyl dihydropterin + ATP -> 6-hydroxymethyl-dihydropterin pyrophosphate + AMP + H+  (cytosol)
   Genes: 904306.3.peg.977

25. 5-Formethyltetrahydrofolate Cyclo-Ligase, EC 6.3.3.2
   5-formyltetrahydrofolate(2-) + ATP -> ADP + 5,10-Methenyltetrahydrofolate + phosphate  (cytosol)
   Genes: g.3655.peg.151

26. GTP 7, 8-8, 9-Dihydrolase, EC 3.5.4.16
   GTP + H2O -> Formamidopyrimidine nucleoside triphosphate  (cytosol)
   Genes: g.3655.peg.1682

27. Formamidopyrimidine Nucleoside Triphosphate 7, 8-8, 9-Dihydrolase, EC 3.5.4.16
   Formamidopyrimidine nucleoside triphosphate + H2O -> 2,5-Diaminopyrimidine nucleoside triphosphate + Formate + H+  (cytosol)
   Genes: g.3655.peg.1682

28. GTP 7, 8-8, 9-Dihydrolase, EC 3.5.4.16
   2,5-Diaminopyrimidine nucleoside triphosphate -> 2,5-Diamino-6-(5-triphosphoryl-3,4-trihydroxy-2-oxopentyl)- amino-4-oxopyrimidine  (cytosol)
   Genes: g.3655.peg.1682

29. 2-Amino-4-Hydroxy-6- (Erythro-1, 2, 3-Trihydroxypropyl) Dihydropteridine Triphosphate 7, 8-8, 9-Dihydrolase, EC 3.5.4.16
   7,8-dihydroneopterin 3-triphosphate(4-) + H2O -> 2,5-Diamino-6-(5-triphosphoryl-3,4-trihydroxy-2-oxopentyl)- amino-4-oxopyrimidine  (cytosol)
   Genes: g.3655.peg.1682